A KEGG organism pathway
Organism: Cutibacterium modestum (Prokaryotes > Bacteria > Actinomycetota > Cutibacterium)
Projected from a reference pathway through KEGG orthologs, so not all of it need apply to this organism.

Reactions:
* Nitrite => Nitric oxide. Nitric oxide + H2O + Ferricytochrome c <=> Nitrite + Ferrocytochrome c + H+ (R00783, EC 1.7.2.1). Catalysed by nitrite reductase (NO-forming): BCB70_06185.
* Nitrite => Nitric oxide. Nitric oxide + H2O + Oxidized azurin <=> Nitrite + Reduced azurin + H+ (R00785, EC 1.7.2.1). Catalysed by nitrite reductase (NO-forming): BCB70_06185.
* Nitric oxide => Nitrous oxide. 2 Nitric oxide + 2 Ferrocytochrome c + 2 H+ <=> Nitrous oxide + 2 Ferricytochrome c + H2O (R00294, EC 1.7.2.5). Catalysed by nitric oxide reductase subunit B: BCB70_08565.
* Nitrate => Nitrite. Nitrite + Acceptor + H2O <=> Nitrate + Reduced acceptor (R00798, EC 1.7.99.-). Catalysed by nitrate reductase / nitrite oxidoreductase, beta subunit: BCB70_03890; nitrate reductase gamma subunit: BCB70_03900.
* Nitrate => Nitrite. Nitrate + Hydroquinone <=> Nitrite + Quinone + H2O (R09497, EC 1.7.5.1). Catalysed by nitrate reductase / nitrite oxidoreductase, beta subunit: BCB70_03890; nitrate reductase gamma subunit: BCB70_03900.

The pathway described above: Nitrogen cycle - Cutibacterium modestum
KEGG pathway prl01310
Class: Pathway map
